DP (cumbof/muODE): pentose phosphate pathway (non-oxidative branch) II
Organism: an organism or community that the file does not name
15 reactions and 2 genes.

- PPi + D-fructose-6-phosphate → Phosphate + H+ + D-fructose-1,6-bisphosphate in the cytosol. diphosphate:D-fructose-6-phosphate 1-phosphotransferase (EC 2.7.1.90), no gene assigned. KEGG R00764; MetaNetX MNXR106672.
- D-fructose-1,6-bisphosphate ⇌ Glycerone-phosphate + Glyceraldehyde3-phosphate in the cytosol. D-fructose-1,6-bisphosphate D-glyceraldehyde-3-phosphate-lyase (glycerone-phosphate-forming) (EC 4.1.2.13), encoded by DS996359_1_85. KEGG R01068; MetaNetX MNXR99459.
- Sedoheptulose 1,7-bisphosphate ⇌ Glycerone-phosphate + D-Erythrose4-phosphate in the cytosol. Sedoheptulose 1,7-bisphosphate D-glyceraldehyde-3-phosphate-lyase (EC 4.1.2.13), encoded by DS996359_1_85. KEGG R01829; MetaNetX MNXR99461.
- D-fructose-1-phosphate ⇌ Glycerone-phosphate + D-Glyceraldehyde in the cytosol. D-Fructose 1-phosphate D-glyceraldehyde-3-phosphate-lyase (EC 4.1.2.13), encoded by DS996359_1_85. KEGG R02568; MetaNetX MNXR99460.
- 1,6-di-O-phosphonato-beta-D-fructofuranose ⇌ Glycerone-phosphate + Glyceraldehyde3-phosphate in the cytosol. beta-D-fructose-1,6-bisphosphate D-glyceraldehyde-3-phosphate-lyase (glycerone-phosphate-forming) (EC 4.1.2.13), encoded by DS996359_1_85.
- D-fructose-6-phosphate + Glyceraldehyde3-phosphate ⇌ D-Xylulose5-phosphate + D-Erythrose4-phosphate in the cytosol. D-Fructose 6-phosphate:D-glyceraldehyde-3-phosphate glycolaldehyde transferase (EC 2.2.1.1), encoded by DS996359_1_610. KEGG R01067; MetaNetX MNXR106812.
- Glyceraldehyde3-phosphate + Sedoheptulose7-phosphate ⇌ ribose-5-phosphate + D-Xylulose5-phosphate in the cytosol. Sedoheptulose-7-phosphate:D-glyceraldehyde-3-phosphate glycolaldehyde transferase (EC 2.2.1.1), encoded by DS996359_1_610. MetaNetX MNXR107105.
- ribose-5-phosphate + Aminofructose 6-phosphate ⇌ Sedoheptulose7-phosphate + Iminoerythrose 4-phosphate in the cytosol. sedoheptulose-7-phosphate:D-glyceraldehyde-3-phosphate glycolaldehydetransferase (EC 2.2.1.1), encoded by DS996359_1_610. MetaNetX MNXR110376.
- TPP + Sedoheptulose7-phosphate ⇌ ribose-5-phosphate + 2-(1,2-Dihydroxyethyl)-TPP in the cytosol. D-Sedoheptulose-7-phosphate:thiamin diphosphate glycolaldehydetransferase (EC 2.2.1.1), encoded by DS996359_1_610. MetaNetX MNXR110600.
- TPP + D-Xylulose5-phosphate ⇌ Glyceraldehyde3-phosphate + 2-(1,2-Dihydroxyethyl)-TPP in the cytosol. D-xylulose-5-phosphate:thiamin diphosphate glycolaldehydetransferase (EC 2.2.1.1), encoded by DS996359_1_610. KEGG R06861; MetaNetX MNXR110598.
- Glyceraldehyde3-phosphate + Sedoheptulose7-phosphate ⇌ D-Xylulose5-phosphate + alpha-D-Ribose 5-phosphate in the cytosol. Sedoheptulose-7-phosphate:D-glyceraldehyde-3-phosphate glycolaldehyde transferase (EC 2.2.1.1), encoded by DS996359_1_610.
- Glyceraldehyde3-phosphate + 6-O-phosphonato-beta-D-fructofuranose ⇌ D-Xylulose5-phosphate + D-Erythrose4-phosphate in the cytosol. beta-D-Fructose 6-phosphate:D-glyceraldehyde-3-phosphate glycolaldehyde transferase (EC 2.2.1.1), encoded by DS996359_1_610.
- Aminofructose 6-phosphate + alpha-D-Ribose 5-phosphate ⇌ Sedoheptulose7-phosphate + Iminoerythrose 4-phosphate in the cytosol. sedoheptulose-7-phosphate:D-glyceraldehyde-3-phosphate glycolaldehydetransferase (EC 2.2.1.1), encoded by DS996359_1_610.
- TPP + Sedoheptulose7-phosphate ⇌ 2-(1,2-Dihydroxyethyl)-TPP + alpha-D-Ribose 5-phosphate in the cytosol. D-Sedoheptulose-7-phosphate:thiamin diphosphate glycolaldehydetransferase (EC 2.2.1.1), encoded by DS996359_1_610.
- PPi + 6-O-phosphonato-beta-D-fructofuranose → Phosphate + H+ + 1,6-di-O-phosphonato-beta-D-fructofuranose in the cytosol. diphosphate:beta-D-fructose-6-phosphate 1-phosphotransferase (EC 2.7.1.90), no gene assigned.